One subsystem of DU_145_Zielinski_2017_core (PhysiCelldFBA/dfba_sbml_models), a genome-scale metabolic model of Homo sapiens: 17 reactions and 14 genes.
The model file names no subsystems; reactions are grouped by the subsystem or pathway that their identifiers have in BiGG, VMH, KEGG or MetaCyc, so a group may be only a fragment of its pathway.

1. adenylate kinase, EC 2.7.4.3
   AMP + ATP ⇌ 2 ADP  (cytosol)
   Genes: AK1 or AK5 or AK5 or AK7

2. adentylate kinase (GTP), EC 2.7.4.10, 2.7.4.4
   AMP + GTP ⇌ ADP + GDP  (cytosol)
   Genes: AK5 or AK5

3. guanylate kinase (GMP:ATP), EC 2.7.4.8
   ATP + GMP ⇌ ADP + GDP  (cytosol)
   Genes: GUK1

4. nucleoside-diphosphate kinase (ATP:GDP), EC 2.7.4.6
   ATP + GDP ⇌ ADP + GTP  (cytosol)
   Genes: (NME1 and NME2) or (NME1 and NME2) or NME3 or NME7 or NME6 or NME7

5. nucleoside-diphosphate kinase (ATP:UDP), EC 2.7.4.6
   ATP + UDP ⇌ ADP + UTP  (cytosol)
   Genes: (NME1 and NME2) or (NME1 and NME2) or NME3 or NME6 or NME7 or NME7

6. nucleoside-diphosphate kinase (ATP:CDP), EC 2.7.4.6
   ATP + CDP ⇌ ADP + CTP  (cytosol)
   Genes: (NME1 and NME2) or (NME1 and NME2) or NME3 or NME6 or NME7 or NME7

7. ribonucleoside-diphosphate reductase (ADP), EC 1.17.4.1
   ADP + Reduced thioredoxin → dADP + H2O + Oxidized thioredoxin  (cytosol)
   Genes: RRM1 and RRM2

8. nucleoside-diphosphate kinase (ATP:dADP), EC 2.7.4.6
   ATP + dADP ⇌ ADP + dATP  (cytosol)
   Genes: (NME1 and NME2) or (NME1 and NME2) or NME3 or NME6 or NME7 or NME7

9. ribonucleoside-diphosphate reductase (GDP), EC 1.17.4.1
   GDP + Reduced thioredoxin → dGDP + H2O + Oxidized thioredoxin  (cytosol)
   Genes: RRM1 and RRM2

10. nucleoside-diphosphate kinase (ATP:dGDP), EC 2.7.4.6
   ATP + dGDP ⇌ ADP + dGTP  (cytosol)
   Genes: (NME1 and NME2) or (NME1 and NME2) or NME3 or NME6 or NME7 or NME7

11. ribonucleoside-diphosphate reductase (CDP), EC 1.17.4.1
   CDP + Reduced thioredoxin → dCDP + H2O + Oxidized thioredoxin  (cytosol)
   Genes: RRM1 and RRM2

12. nucleoside-diphosphate kinase (ATP:dCDP), EC 2.7.4.6
   ATP + dCDP ⇌ ADP + dCTP  (cytosol)
   Genes: (NME1 and NME2) or (NME1 and NME2) or NME3 or NME6 or NME7 or NME7

13. ribonucleoside-diphosphate reductase (UDP), EC 1.17.4.1
   Reduced thioredoxin + UDP → dUDP + H2O + Oxidized thioredoxin  (cytosol)
   Genes: RRM1 and RRM2

14. thymidylate synthase, EC 2.1.1.45
   dUMP + 5,10-Methylenetetrahydrofolate → 7,8-Dihydrofolate + dTMP  (cytosol)
   Genes: TYMS

15. dTMP kinase, EC 2.7.4.12, 2.7.4.13, 2.7.4.9
   ATP + dTMP ⇌ ADP + dTDP  (cytosol)
   Genes: DTYMK

16. nucleoside-diphosphate kinase (ATP:dTDP), EC 2.7.4.6
   ATP + dTDP ⇌ ADP + dTTP  (cytosol)
   Genes: (NME1 and NME2) or (NME1 and NME2) or NME3 or NME6 or NME7 or NME7

17. UMP kinase, EC 2.7.4.14, 2.7.4.22, 2.7.4.4
   ATP + UMP ⇌ ADP + UDP  (cytosol)
   Genes: CMPK1

Genes: AK1, AK5, AK7, DTYMK, GUK1, NME1, NME2, NME3, NME7, NME6, RRM1, RRM2, TYMS, CMPK1

Subsystem: Nucleotide Salvage Pathway